Pathway: Other glycan degradation - Rhizobium rhizogenes K599
KEGG pathway aro00511
Organism: Rhizobium rhizogenes K599 (Prokaryotes > Bacteria > Alphaproteobacteria > Rhizobium)
Derived from the reference map by orthology, which does not show that the pathway is active here.
Class: Metabolism > Glycan biosynthesis and metabolism

## Genes
  B0909_00055: beta-galactosidase [K01190; EC 3.2.1.23]
  B0909_25005: beta-N-acetylhexosaminidase [K12373; EC 3.2.1.52]
  B0909_24900: glycoside hydrolase family 2 protein [K01192; EC 3.2.1.25]
